# De Novo Triacylglycerol Biosynthesis TG(10:0/15:0/i-14:0) (SMP0101315, PW102355)

Organism: Mus musculus
Category: Metabolic

## Summary
A triglyceride (TG, triacylglycerol, TAG, or triacylglyceride) is an ester derived from glycerol and three fatty acids. Triglycerides are the main constituents of body fat in humans and other animals, as well as vegetable fat. They are also present in the blood to enable the bidirectional transference of adipose fat and blood glucose from the liver, and are a major component of human skin oils (Wikipedia). De novo biosynthesis of triglycerides is also known as the phosphatidic acid pathway, and it is mainly associated with the liver and adipose tissue. All membrane-localized enzymes are coloured dark green in the image. First, dihydroxyacetone phosphate (or glycerone phosphate) from glycolysis is used by the cytosolic enzyme glycerol-3-phosphate dehydrogenase [NAD(+)] to synthesize sn-glycerol 3-phosphate. Second, the mitochondrial outer membrane enzyme glycerol-3-phosphate acyltransferase esterifies an acyl-group to the sn-1 position of sn-glycerol 3-phosphate to form 1-acyl-sn-glycerol 3-phosphate (lysophosphatidic acid or LPA). The next three steps are localized to the endoplasmic reticulum membrane. The enzyme 1-acyl-sn-glycerol-3-phosphate acyltransferase converts LPA into phosphatidic acid (1,2-diacyl-sn-glycerol 3-phosphate) by esterifying an acyl-group to the sn-2 position of the glycerol backbone. Next, magnesium-dependent phosphatidate phosphatase catalyzes the conversion of phosphatidic acid into diacylglycerol. Last, the enzyme diacylglycerol O-acyltransferase synthesizes triacylglycerol from diacylglycerol and a fatty acyl-CoA.

## Proteins
Diacylglycerol O-acyltransferase 1 (Dgat1, Q9Z2A7); Glycerol-3-phosphate acyltransferase 1, mitochondrial (Gpam, Q61586); Phosphatidate phosphatase LPIN1 (Lpin1, Q91ZP3); 1-acyl-sn-glycerol-3-phosphate acyltransferase beta (Agpat2, Q8K3K7); Glycerol-3-phosphate dehydrogenase [NAD(+)], cytoplasmic (Gpd1, P13707)

## Metabolites
Coenzyme A; DG(10:0/15:0/0:0); Decanoyl-CoA; Dihydroxyacetone phosphate; Glycerol 3-phosphate; Hydrogen Ion; Isotetradecanoyl-CoA; LPA(10:0/0:0); NAD; NADH; PA(10:0/15:0); Pentadecanoyl-CoA; Phosphate; TG(10:0/15:0/i-14:0); Water

## Reactions
1. NADH + Dihydroxyacetone phosphate + Hydrogen Ion => NAD + Glycerol 3-phosphate; catalysed by Glycerol-3-phosphate dehydrogenase [NAD(+)], cytoplasmic (Gpd1)
2. Decanoyl-CoA + Glycerol 3-phosphate => Coenzyme A + LPA(10:0/0:0); catalysed by Glycerol-3-phosphate acyltransferase 1, mitochondrial (Gpam)
3. Transport: LPA(10:0/0:0) [Mitochondrial Outer Membrane] => LPA(10:0/0:0) [Endoplasmic Reticulum Membrane]
4. LPA(10:0/0:0) + Pentadecanoyl-CoA => Coenzyme A + PA(10:0/15:0); catalysed by 1-acyl-sn-glycerol-3-phosphate acyltransferase beta (Agpat2)
5. PA(10:0/15:0) + Water => DG(10:0/15:0/0:0) + Phosphate; catalysed by Phosphatidate phosphatase LPIN1 (Lpin1)
6. DG(10:0/15:0/0:0) + Isotetradecanoyl-CoA => Coenzyme A + TG(10:0/15:0/i-14:0); catalysed by Diacylglycerol O-acyltransferase 1 (Dgat1)

## Linked pathways
Glycolysis via Dihydroxyacetone phosphate